Path2Models BMID000000140341: Carbon fixation pathways in prokaryotes
Organism: Yersinia pestis biovar Microtus str. 91001
26 reactions and 50 genes.
The model assigns no subsystems; reactions are grouped by the KEGG pathway of their KEGG reaction, so a group may be only a fragment of its pathway. Arrows are two-way because the pipeline did not curate directions.

1. Succinate:CoA ligase (ADP-forming) (MNXR4958_i), EC 6.2.1.4, 6.2.1.5
   ADP + phosphate + succinyl-CoA(5-) ⇌ CoA + succinate(2-) + ATP  (intracellular)
   Genes: YP_1040 or YP_1041
   KEGG R00405

2. Succinate:(acceptor) oxidoreductase (MNXR55430_i), EC 1.3.5.1, 1.3.99.1
   H(+) + succinate(2-) + FAD ⇌ H(+) + FADH2 + fumarate(2-)  (intracellular)
   Genes: YP_0512 or YP_0513 or YP_0514 or YP_0515 or YP_1044 or YP_1045 or YP_1046 or YP_1047
   KEGG R00408

3. (S)-malate hydro-lyase (fumarate-forming) (MNXR2338_i), EC 4.2.1.2
   H2O + fumarate(2-) ⇌ (S)-malate  (intracellular)
   Genes: YP_0352 or YP_2061
   KEGG R01082

4. (S)-malate:NAD+ oxidoreductase (MNXR3464_i), EC 1.1.1.299, 1.1.1.37, 1.1.1.38
   H(+) + NADH(2-) + oxaloacetate ⇌ NAD(+) + (S)-malate  (intracellular)
   Genes: YP_0567
   KEGG R00342

5. succinyl-CoA:malate CoA-transferase (MNXR14596_i), EC 2.8.3.-
   succinyl-CoA(5-) + (S)-malate ⇌ (S)-malyl-CoA + succinate(2-)  (intracellular)
   Genes: YP_1040 or YP_1041
   KEGG R00406

6. (S)-3-Hydroxybutanoyl-CoA:NAD+ oxidoreductase (MNXR2899_i), EC 1.1.1.157, 1.1.1.211, 1.1.1.35
   H(+) + NADH(2-) + acetoacetyl-CoA(4-) ⇌ (S)-3-hydroxybutanoyl-CoA(4-) + NAD(+)  (intracellular)
   Genes: YP_2417 or YP_3282
   KEGG R01975

7. (S)-3-Hydroxybutanoyl-CoA hydro-lyase (MNXR1863_i), EC 4.2.1.-, 4.2.1.116, 4.2.1.17, 4.2.1.55
   H2O + crotonoyl-CoA(4-) ⇌ (S)-3-hydroxybutanoyl-CoA(4-)  (intracellular)
   Genes: YP_2417 or YP_3282
   KEGG R03026

8. 5-methyltetrahydrofolate:NAD+ oxidoreductase (MNXR3644_i), EC 1.5.1.20
   H(+) + NADH(2-) + (6R)-5,10-methylenetetrahydrofolate ⇌ 5-methyltetrahydrofolate(2-) + NAD(+)  (intracellular)
   Genes: YP_0119 or YP_0445
   KEGG R07168

9. isocitrate hydro-lyase (cis-aconitate-forming) (MNXR30609_i), EC 4.2.1.3
   H2O + cis-aconitate(3-) ⇌ isocitrate(3-)  (intracellular)
   Genes: YP_0270 or YP_2019
   KEGG R01900

10. Isocitrate:NADP+ oxidoreductase (decarboxylating) (MNXR31729_i), EC 1.1.1.42
   CO(2) + 2-oxoglutarate + NADPH ⇌ NADP(+) + isocitrate(3-)  (intracellular)
   Genes: YP_1771
   KEGG R00267

11. 3-oxopropanoate:NADP+ oxidoreductase (CoA-malonylating) (MNXR8994_i), EC 1.2.1.-, 1.2.1.18, 1.2.1.75
   H(+) + malonyl-CoA(5-) + NADPH ⇌ CoA + 3-oxopropanoate + NADP(+)  (intracellular)
   Genes: YP_1137
   KEGG R00740

12. 5,10-methylenetetrahydrofolate:NADP+ oxidoreductase (MNXR3642_i), EC 1.5.1.5
   (6R)-5,10-methylenetetrahydrofolate + NADP(+) ⇌ (6R)-5,10-methenyltetrahydrofolate + NADPH  (intracellular)
   Genes: YP_0855
   KEGG R01220

13. 5,10-Methenyltetrahydrofolate 5-hydrolase (decyclizing) (MNXR3641_i), EC 3.5.4.9, 6.3.4.3
   H2O + (6R)-5,10-methenyltetrahydrofolate ⇌ H(+) + 10-formyltetrahydrofolate(2-)  (intracellular)
   Genes: YP_0855
   KEGG R01655

14. Formate:tetrahydrofolate ligase (ADP-forming) (MNXR2319_i), EC 3.5.4.9, 6.3.4.3
   ATP + formate + (6S)-5,6,7,8-tetrahydrofolate ⇌ 10-formyltetrahydrofolate(2-) + ADP + phosphate  (intracellular)
   Genes: YP_1618 or YP_2697 or YP_3091
   KEGG R00943

15. formate:NADP+ oxidoreductase (MNXR6148_i), EC 1.2.1.2, 1.2.1.43
   formate + NADP(+) ⇌ CO(2) + NADPH  (intracellular)
   Genes: YP_0498 or YP_3968 or YP_3969
   KEGG R00134

16. phosphate:oxaloacetate carboxy-lyase (adding phosphate;phosphoenolpyruvate-forming) (MNXR4381_i), EC 4.1.1.31
   H(+) + oxaloacetate + phosphate ⇌ CO(2) + H2O + phosphoenolpyruvate  (intracellular)
   Genes: YP_3121 or YP_0139
   KEGG R00345

17. pyruvate:ferredoxin 2-oxidoreductase (CoA-acetylating) (MNXR56605_i), EC 1.2.7.-, 1.2.7.1
   H(+) + CO(2) + reduced ferredoxin + acetyl-CoA(4-) ⇌ CoA + oxidized ferredoxin + pyruvate  (intracellular)
   Genes: YP_0265 or YP_0266 or YP_0268 or YP_1210 or YP_3131 or YP_2120
   KEGG R01196

18. 2-oxoglutarate:ferredoxin oxidoreductase (decarboxylating) (MNXR3972_i), EC 1.2.7.3
   2 H(+) + CO(2) + 2 reduced ferredoxin + succinyl-CoA(5-) ⇌ CoA + 2 oxidized ferredoxin + 2-oxoglutarate  (intracellular)
   Genes: YP_0268 or YP_1042 or YP_1043 or YP_3131
   KEGG R01197

19. ATP:pyruvate,water phosphotransferase (MNXR4414_i), EC 2.7.9.2
   H2O + pyruvate + ATP ⇌ 2 H(+) + AMP + phosphoenolpyruvate + phosphate  (intracellular)
   Genes: YP_2196 or YP_1907 or YP_2180
   KEGG R00199

20. citrate hydro-lyase (cis-aconitate-forming) (MNXR443_i), EC 4.2.1.3, 4.2.1.4
   H2O + cis-aconitate(3-) ⇌ citrate  (intracellular)
   Genes: YP_0270 or YP_2019
   KEGG R01325

21. acetyl-CoA:oxaloacetate C-acetyltransferase [(pro-S)-carboxymethyl-forming, ADP-phosphorylating] (MNXR389_i), EC 2.3.3.8, 4.1.3.6
   CoA + citrate + ATP ⇌ acetyl-CoA(4-) + oxaloacetate + ADP + phosphate  (intracellular)
   Genes: YP_1048 or YP_1670
   KEGG R00352

22. Acetate:CoA ligase (AMP-forming) (MNXR453_i), EC 6.2.1.1
   diphosphate(3-) + AMP + acetyl-CoA(4-) ⇌ CoA + acetate + ATP  (intracellular)
   Genes: YP_0406
   KEGG R00235

23. ATP:acetate phosphotransferase (MNXR390_i), EC 2.7.2.1, 2.7.2.15
   acetyl phosphate(2-) + ADP ⇌ acetate + ATP  (intracellular)
   Genes: YP_2377
   KEGG R00315

24. acetyl-CoA:phosphate acetyltransferase (MNXR4502_i), EC 2.3.1.8
   CoA + acetyl phosphate(2-) ⇌ acetyl-CoA(4-) + phosphate  (intracellular)
   Genes: YP_2378
   KEGG R00230

25. Acetyl-CoA:carbon-dioxide ligase (ADP-forming) (MNXR358_i), EC 6.4.1.2
   H(+) + malonyl-CoA(5-) + ADP + phosphate ⇌ acetyl-CoA(4-) + ATP + bicarbonate  (intracellular)
   Genes: YP_2396 or YP_2790 or YP_3887 or YP_3888
   KEGG R00742

26. 3-Hydroxypropionyl-CoA hydro-lyase (MNXR4458_i), EC 4.2.1.116, 4.2.1.17
   H2O + acryloyl-CoA(4-) ⇌ 3-hydroxypropanoyl-CoA(4-)  (intracellular)
   Genes: YP_2417 or YP_3282
   KEGG R03045